Tyrosine metabolism in Escherichia coli KTE77
Subsystem of AGORA2 Escherichia coli KTE77, a genome-scale metabolic model of Escherichia coli KTE77, version 2.01. It holds 18 reactions and 28 genes.

1. 3, 4-Dihydroxyphenylethyleneglycol:NAD+ Oxidoreductase (34DHOXPEGOX), EC 1.1.1.1
   3,4-Dihydroxymandelaldehyde + H+ + NADH ⇌ 3,4-Dihydroxyphenylethyleneglycol + NAD+  (cytosol)
   Genes: A1UQ_RS13840 or A1UQ_RS18255 or WP_001058802.1 or WP_000741518.1 or A1UQ_RS20600 or A1UQ_RS12825 or A1UQ_RS02025

2. 3-Hydroxyphenylacetate,NADH:oxygen oxidoreductase (3-hydroxylating) (3HPHACOX), EC 1.14.13.3
   3-Hydroxyphenylacetate + H+ + NADH + O2 → (3,4-dihydroxyphenyl)acetate + H2O + NAD+  (cytosol)
   Genes: A1UQ_RS20290

3. 3,4-dihydroxyphenylacetate 2,3-dioxygenase (DHPDO), EC 1.13.11.15
   (3,4-dihydroxyphenyl)acetate + O2 → 5-Carboxymethyl-2-hydroxymuconate semialdehyde + H+  (cytosol)
   Genes: (WP_000516990.1 or A1UQ_RS20260) or (A1UQ_RS20260 or WP_000516990.1)

4. 4 carboxy 2 hydroxymuconate 6 semialdehyde dehydrogenase (4C2HM6SADH), EC 1.1.1.312
   5-Carboxymethyl-2-hydroxymuconate semialdehyde + H2O + NAD+ → 5-Carboxymethyl-2-hydroxymuconate + 2 H+ + NADH  (cytosol)
   Genes: A1UQ_RS20255 or WP_000757510.1

5. 5 carboxymethyl 2 hydroxymuconate delta isomerase (5CM2HMUDI), EC 5.3.3.10
   5-Carboxymethyl-2-hydroxymuconate ⇌ 5-Carboxy-2-oxohept-3-enedioate  (cytosol)
   Genes: A1UQ_RS20265

6. 5 carboxy 2 oxohept 3 enedioate decarboxylation (5C2O3EDDC), EC 4.1.1.68
   5-Carboxy-2-oxohept-3-enedioate + H+ → 2-Hydroxyhepta-2-4-dienedioate + CO2  (cytosol)
   Genes: A1UQ_RS20250

7. 2-hydroxyhepta-2,4-diene-1,7-dioate isomerase (HHDDI), EC 4.1.1.68
   2-Hydroxyhepta-2-4-dienedioate ⇌ 2-Oxohept-3-ene-1,7-dioate  (cytosol)
   Genes: A1UQ_RS20250 or WP_000679090.1

8. 2-oxo-hept-3-ene-1,7-dioate hydratase (OHEDH), EC 4.2.1.-
   2-Oxohept-3-ene-1,7-dioate + H2O → 2,4-Dihydroxyhept-2-enedioate  (cytosol)
   Genes: A1UQ_RS20270 or WP_000459750.1

9. 2,4-dihydroxyhept-2-ene-1,7-dioic acid aldolase (DHEDAA), EC 4.1.2.52
   2,4-Dihydroxyhept-2-enedioate → Pyruvate + Succinic semialdehyde  (cytosol)
   Genes: A1UQ_RS20275

10. 4-hydroxyphenylacetate,nadh[c]:oxygen oxidoreductase (3-hydroxylating) (4HP34DHPD), EC 1.14.13.3
   4-hydroxyphenylacetate + H+ + NADH + O2 → (3,4-dihydroxyphenyl)acetate + H2O + NAD+  (cytosol)
   Genes: A1UQ_RS20290

11. Arogenate dehydrogenase (NAD+) (L_AROND), EC 1.3.1.43
   L-Arogenate + NAD+ ⇌ CO2 + NADH + L-tyrosine  (cytosol)
   Genes: 1182684.3.3156_10_23.peg

12. 2-iminoacetate synthase (2IMZS)
   S-Adenosyl-L-methionine + NADPH + L-tyrosine ⇌ 5-Deoxyadenosine + H+ + Iminoglycine + L-methionine + NADP+ + p-Cresol  (cytosol)
   Genes: 1182684.3.4579.peg

13. Tyrosine Transaminase (TYRTA), EC 2.6.1.1, 2.6.1.5, 2.6.1.57, 2.6.1.9
   2-Oxoglutarate + L-tyrosine ⇌ 3-(4-hydroxyphenyl)pyruvate + L-glutamate  (cytosol)
   Genes: 1182684.3.1391_21.peg or 1182684.3.2553_20.peg or 1182684.3.336_21.peg or 1182684.3.55_16.peg

14. 4-Hydroxyphenylpyruvate:Oxygen Oxidoreductase (34HPPOR), EC 1.13.11.27
   3-(4-hydroxyphenyl)pyruvate + O2 → CO2 + homogentisate  (cytosol)
   Genes: A1UQ_RS20865 or A1UQ_RS20865

15. 3-Maleylpyruvate cis-trans-isomerase (MPTI)
   Maleylpyruvate ⇌ 3-Fumarylpyruvate  (cytosol)
   Genes: WP_000861334.1

16. prephenate dehydrogenase (PPND), EC 1.3.1.12
   NAD+ + Prephenate → 3-(4-hydroxyphenyl)pyruvate + CO2 + NADH  (cytosol)
   Genes: 1182684.3.3156_10_23.peg

17. PrephenateNADP+ oxidoreductase(decarboxylating) (PPND2), EC 1.3.1.13
   NADP+ + Prephenate → 3-(4-hydroxyphenyl)pyruvate + CO2 + NADPH  (cytosol)
   Genes: A1UQ_RS06910

18. Tyramine:Oxygen Oxidoreductase (Deaminating) (Flavin-Containing) (Cytosol) (TYROXDAc), EC 1.4.3.21, 1.4.3.4, 1.4.9.2, 1.4.99.4
   H2O + O2 + Tyramine → (4-hydroxyphenyl)acetaldehyde + Hydrogen peroxide + Ammonium  (cytosol)
   Genes: A1UQ_RS13260